Citrate cycle (TCA cycle) in Shewanella baltica
Subsystem of Shewanella_baltica_S4_bc04_testmultiplegenomes (TheMEMOLab/SalmonMicrobialGenomeAtlas_SMGA), a genome-scale metabolic model of Shewanella baltica. It holds 11 reactions and 15 genes.
The model file names no subsystems; reactions are grouped by the subsystem or pathway that their identifiers have in BiGG, VMH, KEGG or MetaCyc, so a group may be only a fragment of its pathway.

1. S malate NAD plus oxidoreductase, EC 1.1.1.299, 1.1.1.37
   NAD+ + L-Malate <=> H+ + NADH + Oxaloacetate  (cytosol)
   Genes: Shewanella_baltica_S4_bc04__testmultiplegenomes.RAST.CDS.956

2. acetyl CoA oxaloacetate C acetyltransferase thioester hydrolysing, EC 2.3.3.1, 2.3.3.16, 2.3.3.3
   H2O + Acetyl-CoA + Oxaloacetate => H+ + CoA + Citrate  (cytosol)
   Genes: Shewanella_baltica_S4_bc04__testmultiplegenomes.RAST.CDS.2515 or Shewanella_baltica_S4_bc04__testmultiplegenomes.RAST.CDS.2514

3. citrate hydro lyase cis aconitate forming, EC 4.2.1.3, 4.2.1.4
   Citrate <=> H2O + Cis-Aconitate  (cytosol)
   Genes: Shewanella_baltica_S4_bc04__testmultiplegenomes.RAST.CDS.620 or Shewanella_baltica_S4_bc04__testmultiplegenomes.RAST.CDS.621

4. isocitrate hydro lyase cis aconitate forming, EC 4.2.1.3
   Isocitrate <=> H2O + Cis-Aconitate  (cytosol)
   Genes: Shewanella_baltica_S4_bc04__testmultiplegenomes.RAST.CDS.620 or Shewanella_baltica_S4_bc04__testmultiplegenomes.RAST.CDS.621

5. Succinate CoA ligase ADP forming, EC 6.2.1.5
   ATP + CoA + Succinate <=> ADP + Phosphate + Succinyl-CoA  (cytosol)
   Genes: (Shewanella_baltica_S4_bc04__testmultiplegenomes.RAST.CDS.2525 or Shewanella_baltica_S4_bc04__testmultiplegenomes.RAST.CDS.2526) and Shewanella_baltica_S4_bc04__testmultiplegenomes.RAST.CDS.2527

6. succinyl CoA enzyme N6 dihydrolipoyllysine S succinyltransferase, EC 2.3.1.61
   Succinyl-CoA + Dihydrolipoamide <=> CoA + S-Succinyldihydrolipoamide  (cytosol)
   Genes: Shewanella_baltica_S4_bc04__testmultiplegenomes.RAST.CDS.2524

7. R03316, EC 1.2.4.2
   3-Carboxy-1-hydroxypropyl-ThPP + Lipoamide <=> Thiamine diphosphate + S-Succinyldihydrolipoamide  (cytosol)
   Genes: Shewanella_baltica_S4_bc04__testmultiplegenomes.RAST.CDS.2522 or Shewanella_baltica_S4_bc04__testmultiplegenomes.RAST.CDS.2523

8. R00621, EC 1.2.4.2
   H+ + Thiamine diphosphate + 2-Oxoglutarate => CO2 + 3-Carboxy-1-hydroxypropyl-ThPP  (cytosol)
   Genes: Shewanella_baltica_S4_bc04__testmultiplegenomes.RAST.CDS.2523 or Shewanella_baltica_S4_bc04__testmultiplegenomes.RAST.CDS.2522

9. S malate hydro lyase fumarate forming, EC 4.2.1.2
   L-Malate <=> H2O + Fumarate  (cytosol)
   Genes: Shewanella_baltica_S4_bc04__testmultiplegenomes.RAST.CDS.5126 or (Shewanella_baltica_S4_bc04__testmultiplegenomes.RAST.CDS.3226 or Shewanella_baltica_S4_bc04__testmultiplegenomes.RAST.CDS.3225)

10. Isocitrate NADP plus oxidoreductase, EC 1.1.1.42
   NADP+ + Isocitrate <=> H+ + NADPH + Oxalatosuccinate(3-)  (cytosol)
   Genes: Shewanella_baltica_S4_bc04__testmultiplegenomes.RAST.CDS.2578

11. oxalosuccinate carboxy lyase 2 oxoglutarate forming, EC 1.1.1.42, 4.1.1.-
   H+ + Oxalatosuccinate(3-) => CO2 + 2-Oxoglutarate  (cytosol)
   Genes: Shewanella_baltica_S4_bc04__testmultiplegenomes.RAST.CDS.2578

Genes: Shewanella_baltica_S4_bc04__testmultiplegenomes.RAST.CDS.2578, Shewanella_baltica_S4_bc04__testmultiplegenomes.RAST.CDS.956, Shewanella_baltica_S4_bc04__testmultiplegenomes.RAST.CDS.2515, Shewanella_baltica_S4_bc04__testmultiplegenomes.RAST.CDS.2514, Shewanella_baltica_S4_bc04__testmultiplegenomes.RAST.CDS.2525, Shewanella_baltica_S4_bc04__testmultiplegenomes.RAST.CDS.2526, Shewanella_baltica_S4_bc04__testmultiplegenomes.RAST.CDS.2527, Shewanella_baltica_S4_bc04__testmultiplegenomes.RAST.CDS.2523, Shewanella_baltica_S4_bc04__testmultiplegenomes.RAST.CDS.2522, Shewanella_baltica_S4_bc04__testmultiplegenomes.RAST.CDS.5126, Shewanella_baltica_S4_bc04__testmultiplegenomes.RAST.CDS.3226, Shewanella_baltica_S4_bc04__testmultiplegenomes.RAST.CDS.3225, Shewanella_baltica_S4_bc04__testmultiplegenomes.RAST.CDS.620, Shewanella_baltica_S4_bc04__testmultiplegenomes.RAST.CDS.621, Shewanella_baltica_S4_bc04__testmultiplegenomes.RAST.CDS.2524